Lactobacillus salivarius strain 609_LSAL (Tjmoutinho/Lactobacillus): Fatty Acid Degradation
Organism: Ligilactobacillus salivarius
3 reactions and 3 genes.
The model file names no subsystems; reactions are grouped by the subsystem or pathway that their identifiers have in BiGG, VMH, KEGG or MetaCyc, so a group may be only a fragment of its pathway.

- NAD + (S)-3-Hydroxybutyryl-CoA ⇌ NADH + H+ + Acetoacetyl-CoA in the cytosol. (S)-3-Hydroxybutanoyl-CoA:NAD+ oxidoreductase (EC 1.1.1.211, 1.1.1.35), encoded by 1624_._26_._peg_._1122 or 1624_._26_._peg_._1122.
- NAD + 1-Alcohol ⇌ NADH + H+ + RCHO in the cytosol. primary_alcohol:NAD+ oxidoreductase (EC 1.1.1.1, 1.1.1.71), encoded by 1624_._26_._peg_._1005 or 1624_._26_._peg_._940.
- 2 Acetyl-CoA → CoA + Acetoacetyl-CoA in the cytosol. Acetyl-CoA:acetyl-CoA C-acetyltransferase (EC 2.3.1.9), no gene assigned.